A KEGG organism pathway
Organism: Pseudomonas syringae pv. syringae B728a (Prokaryotes > Bacteria > other Gammaproteobacteria > Pseudomonas)
The steps and any description are KEGG's general ones. This genome's genes are matched to them by orthology.

[Reactions]
L-Methionine => S-Adenosyl-L-methionine. Orthophosphate + Diphosphate + S-Adenosyl-L-methionine <=> ATP + L-Methionine + H2O (R00177, EC 2.5.1.6). Catalysed by S-adenosylmethionine synthetase: Psyr_4794.
cis-beta-D-Glucosyl-2-hydroxycinnamate => cis-2-Hydroxycinnamate. cis-beta-D-Glucosyl-2-hydroxycinnamate + H2O <=> cis-2-Hydroxycinnamate + D-Glucose (R04998, EC 3.2.1.21). Catalysed by beta-glucosidase: Psyr_1781, Psyr_3035, Psyr_3153, Psyr_3993.
3-Dehydroshikimate => 3,5-Dehydroshikimate. 3-Dehydroshikimate + NADP+ <=> 3,5-Dehydroshikimate + NADPH + H+ (R12885, EC 1.1.1.25). Catalysed by shikimate dehydrogenase: Psyr_0025.

This pathway is Biosynthesis of various plant secondary metabolites - Pseudomonas syringae pv. syringae B728a.
KEGG pathway psb00999
Class: Metabolism > Biosynthesis of other secondary metabolites
